762948.4 (emmamglass/PATHGENN): Tyrosine metabolism
Organism: Rothia dentocariosa ATCC 17931
3 reactions and 9 genes.
The model file names no subsystems; reactions are grouped by the subsystem or pathway that their identifiers have in BiGG, VMH, KEGG or MetaCyc, so a group may be only a fragment of its pathway.
Identifiers like blo:BL1090 are KEGG genes, often of other species, which seem to stand in for this genome's matching genes.

1. 3,4-Dihydroxyphenylglycolaldehyde Reductase (rxn38318_c), EC 1.1.1.1
   3,4-Dihydroxymandelaldehyde + NADH + H+ ⇌ 3,4-Dihydroxyphenylethyleneglycol + NAD  (cytosol)
   Genes: blo:BL1090 or std:SPPN_10495 or rdn:HMPREF0733_11029 or efq:DR75_2149 or reh:H16_B1699 or lfu:HR49_11570

2. 3,4-Dihydroxy-L-Phenylalanine:Oxygen 4,5-Oxidoreductase (Recyclizing) (rxn01494_c), EC 1.13.11.-, 1.13.11.29
   L-Dopa + O2 → 4-(L-Alanin-3-yl)-2-hydroxy-cis,cis-muconate 6-semialdehyde + H+  (cytosol)
   Genes: mtv:RVBD_0781

3. 3-Fumarylpyruvate Fumarylhydrolase (rxn00801_c), EC 3.7.1.-, 3.7.1.20, 3.7.1.5
   3-Fumarylpyruvate + H2O → Pyruvate + H+ + Fumarate  (cytosol)
   Genes: tro:trd_A0475 or rdn:HMPREF0733_12040